Sucrose utilization in Bifidobacterium longum NCC2705
Subsystem of Bifidobacterium_longum_NCC2705_SEED_model (yw595/SEED), a genome-scale metabolic model of Bifidobacterium longum NCC2705. It holds 3 reactions and 2 genes.

reaction | equation | compartment | EC | gene rule | PMID
rxn01737: Raffinose fructohydrolase | H2O + Melitose <-> D-Fructose + Melibiose | cytosol | 3.2.1.26 | peg.103 | -
rxn02760: Sucrose 6-phosphate fructohydrolase | H2O + 6-Phosphosucrose <-> D-glucose-6-phosphate + D-Fructose | cytosol | 3.2.1.26 | peg.103 | -
rxn00577: Sucrose:orthophosphate alpha-D-glucosyltransferase | Phosphate + H+ + Sucrose <-> D-Fructose + Glucose-1-phosphate | cytosol | 2.4.1.7 | peg.493 | -